Pathway: Glyoxylate and dicarboxylate metabolism - Tissierella sp. Yu-01
KEGG pathway tis00630
Organism: Tissierella sp. Yu-01 (Prokaryotes > Bacteria > other Bacillota > Tissierella)
Projected from a reference pathway through KEGG orthologs, so not all of it need apply to this organism.
Class: Metabolism > Carbohydrate metabolism

## Propanoyl-CoA metabolism, propanoyl-CoA => succinyl-CoA (module M00741, partly present)
Step 1: Propanoyl-CoA => (S)-Methylmalonyl-CoA. Reaction R01859. No gene is listed for this step.
Step 2: (S)-Methylmalonyl-CoA => (R)-Methylmalonyl-CoA. (R)-Methylmalonyl-CoA <=> (S)-Methylmalonyl-CoA (R02765, EC 5.1.99.1). Catalysed by methylmalonyl-CoA/ethylmalonyl-CoA epimerase: mce (P3962_08250).
Step 3: (R)-Methylmalonyl-CoA <=> Succinyl-CoA (R00833, EC 5.4.99.2). Catalysed by methylmalonyl-CoA mutase, N-terminal domain: P3962_08265; methylmalonyl-CoA mutase, C-terminal domain: P3962_08260.

## Further reactions
- Acetyl-CoA => Acetoacetyl-CoA. 2 Acetyl-CoA <=> CoA + Acetoacetyl-CoA (R00238, EC 2.3.1.9). Catalysed by acetyl-CoA C-acetyltransferase: P3962_05620.
- (R)-3-Hydroxybutanoyl-CoA => Crotonoyl-CoA. (R)-3-Hydroxybutanoyl-CoA <=> Crotonoyl-CoA + H2O (R03027, EC 4.2.1.55). Catalysed by 3-hydroxybutyryl-CoA dehydratase: P3962_05625.
- (2S)-Ethylmalonyl-CoA <=> (2R)-Ethylmalonyl-CoA (R09979, EC 5.1.99.1). Catalysed by methylmalonyl-CoA/ethylmalonyl-CoA epimerase: mce.
- 2-Phosphoglycolate => Glycolate. 2-Phosphoglycolate + H2O <=> Glycolate + Orthophosphate (R01334, EC 3.1.3.18). Catalysed by phosphoglycolate phosphatase: P3962_06355.
- Hydrogen peroxide => Oxygen. 2 Hydrogen peroxide <=> Oxygen + 2 H2O (R00009, EC 1.11.1.6). Catalysed by catalase: P3962_08600.
- Glycine => L-Serine. 5,10-Methylenetetrahydrofolate + Glycine + H2O <=> Tetrahydrofolate + L-Serine (R00945, EC 2.1.2.1). Catalysed by glycine hydroxymethyltransferase: P3962_04550, P3962_05430.
- Hydroxypyruvate => D-Glycerate. D-Glycerate + NAD+ <=> Hydroxypyruvate + NADH + H+ (R01388, EC 1.1.1.29). Catalysed by glycerate dehydrogenase: P3962_10025.
- Glycine => Ammonia. Glycine + Tetrahydrofolate + NAD+ <=> 5,10-Methylenetetrahydrofolate + Ammonia + CO2 + NADH + H+ (R01221, EC 1.4.1.27). Catalysed by glycine cleavage system P protein (glycine dehydrogenase) subunit 1: gcvPA (P3962_07595); glycine cleavage system P protein (glycine dehydrogenase) subunit 2: gcvPB (P3962_07590); dihydrolipoyl dehydrogenase: lpdA (P3962_07585), lpdA (P3962_11125); glycine cleavage system T protein (aminomethyltransferase): gcvT (P3962_07605); glycine cleavage system H protein: gcvH (P3962_07600).
- L-Glutamate => L-threo-3-Methylaspartate. L-threo-3-Methylaspartate <=> L-Glutamate (R00262, EC 5.4.99.1). Catalysed by methylaspartate mutase sigma subunit: glmS (P3962_02600); methylaspartate mutase epsilon subunit: P3962_02610.
- L-threo-3-Methylaspartate => Mesaconate. L-threo-3-Methylaspartate <=> Mesaconate + Ammonia (R03696, EC 4.3.1.2). Catalysed by methylaspartate ammonia-lyase: P3962_02615.
- Formate <=> CO2. Formate + NAD+ <=> H+ + CO2 + NADH (R00519, EC 1.17.1.9). Catalysed by formate dehydrogenase major subunit: P3962_05160.
- Glycolate <=> Glyoxylate. Glycolate + NAD+ <=> Glyoxylate + NADH + H+ (R00717, EC 1.1.1.29). Catalysed by glycerate dehydrogenase: P3962_10025.
- L-Glutamate => L-Glutamine. ATP + L-Glutamate + Ammonia <=> ADP + Orthophosphate + L-Glutamine (R00253, EC 6.3.1.2). Catalysed by glutamine synthetase: P3962_14085.
- D-Glycerate <=> 2-Hydroxy-3-oxopropanoate. D-Glycerate + NAD+ <=> 2-Hydroxy-3-oxopropanoate + NADH + H+ (R01745, EC 1.1.1.60). Catalysed by 2-hydroxy-3-oxopropionate reductase: garR (P3962_10015), garR (P3962_10040).
- D-Glycerate <=> 2-Hydroxy-3-oxopropanoate. D-Glycerate + NADP+ <=> 2-Hydroxy-3-oxopropanoate + NADPH + H+ (R01747, EC 1.1.1.60). Catalysed by 2-hydroxy-3-oxopropionate reductase: garR.
- D-Glycerate => 2-Phospho-D-glycerate. D-Glycerate + ATP <=> 2-Phospho-D-glycerate + ADP (R08572, EC 2.7.1.165). Catalysed by glycerate 2-kinase: P3962_10065.
- (R,R)-Tartaric acid <=> Oxaloacetate. (R,R)-Tartaric acid <=> Oxaloacetate + H2O (R00339, EC 4.2.1.32). Catalysed by L(+)-tartrate dehydratase alpha subunit: ttdA (P3962_01470); L(+)-tartrate dehydratase beta subunit: ttdB (P3962_01475).

## Modules complete in this genome
- Glycine cleavage system (M00621)
